One subsystem of EMBL GEMs Clostridium aceticum DSM 1496, a genome-scale metabolic model of Clostridium aceticum DSM 1496: 6 reactions and 5 genes.
The model file names no subsystems; reactions are grouped by the subsystem or pathway that their identifiers have in BiGG, VMH, KEGG or MetaCyc, so a group may be only a fragment of its pathway.

1. Nicotinate-mononucleotide adenylyltransferase, EC 6.3.5.1
   ATP + Deamino-NAD+ + L-Glutamine + H2O -> AMP + L-Glutamate + H+ + NAD+ + Diphosphate  (cytosol)
   Genes: WP_044824075.1 or WP_044824864.1

2. Nicotinamide ribonucleotide phosphohydrolase, EC 3.1.3.5
   H2O + NMN -> Phosphate + N Ribosylnicotinamide C11H15N2O5  (cytosol)
   Genes: WP_044822873.1

3. Purine nucleoside phosphorylase, EC 2.4.2.1
   Phosphate + N Ribosylnicotinamide C11H15N2O5 <-> H+ + Nicotinamide + Alpha-D-Ribose 1-phosphate  (cytosol)
   Genes: WP_044824014.1 or WP_044824015.1

4. Nucleotide phosphatase, EC 2.4.2.1
   H+ + Nicotinate + Alpha-D-Ribose 1-phosphate -> Phosphate + Nicotinate D-ribonucleoside  (cytosol)
   Genes: WP_044824015.1

5. Nicotinate D-ribonucleotide synthase (ATP), EC 2.7.1.173
   ATP + Nicotinate D-ribonucleoside -> ADP + H+ + Nicotinate D-ribonucleotide  (cytosol)

6. 5'-nucleotidase, EC 3.1.3.5
   H2O + Nicotinate D-ribonucleotide -> Phosphate + Nicotinate D-ribonucleoside  (cytosol)
   Genes: WP_044822873.1

Genes: WP_044824075.1, WP_044824864.1, WP_044822873.1, WP_044824015.1, WP_044824014.1

Subsystem: NAD Metabolism